One subsystem of filtered-Reactions.tbl (DriesClose/Validation-PaRMMoSaHN), a genome-scale metabolic model of an organism or community that the file does not name: 6 reactions and 3 genes.

- H+ + O2 + strcoa => H2O2 + (2E)-Octadecenoyl-CoA in the cytosol. acyl-CoA oxidase (octadecanoyl-CoA), peroxisomal (EC 1.3.3.6), encoded by BCPNCO_18270.
- O2 + Palmitoyl-CoA => H2O2 + (2E)-Hexadecenoyl-CoA in the cytosol. acyl-CoA oxidase (hexadecanoyl-CoA), peroxisomal (EC 1.3.3.6), encoded by BCPNCO_18270.
- O2 + Myristoyl-CoA => H2O2 + (2E)-Tetradecenoyl-CoA in the cytosol. acyl-CoA oxidase (EC 1.3.3.6), encoded by BCPNCO_18270.
- O2 + Lauroyl-CoA => H2O2 + (2E)-Dodecenoyl-CoA in the cytosol. acyl-CoA oxidase (dodecanoyl-CoA), peroxisomal (EC 1.3.3.6), encoded by BCPNCO_18270.
- O2 + Decanoyl-CoA => H2O2 + (2E)-Decenoyl-CoA in the cytosol. acyl-CoA oxidase (decanoyl-CoA), peroxisomal (EC 1.3.3.6), encoded by BCPNCO_18270.
- H+ + NADPH + Succinyl-CoA <=> NADP + CoA + 4-Oxobutanoate in the cytosol. succinate-semialdehyde:NADP+ oxidoreductase (CoA-acylating) (EC 1.2.1.76), encoded by BCPNCO_19285 or BCPNCO_19935.

Subsystem: crotonyl-CoA/ethylmalonyl-CoA/hydroxybutyryl-CoA cycle (engineered)